# De Novo Triacylglycerol Biosynthesis TG(20:0/18:2(9Z,12Z)/20:0) (SMP0019203, PW020078)

Organism: Homo sapiens
Category: Metabolite Pathway / Metabolic

## Description
A triglyceride (TG, triacylglycerol, TAG, or triacylglyceride) is an ester derived from glycerol and three fatty acids. Triglycerides are the main constituents of body fat in humans and other animals, as well as vegetable fat. They are also present in the blood to enable the bidirectional transference of adipose fat and blood glucose from the liver, and are a major component of human skin oils. (Wikipedia) De novo biosynthesis of triglycerides is also known as the phosphatidic acid pathway, and it is mainly associated with the liver and adipose tissue. All membrane-localized enzymes are coloured dark green in the image. First, dihydroxyacetone phosphate (or glycerone phosphate) from glycolysis is used by the cytosolic enzyme glycerol-3-phosphate dehydrogenase [NAD(+)] to synthesize sn-glycerol 3-phosphate. Second, the mitochondrial outer membrane enzyme glycerol-3-phosphate acyltransferase esterifies an acyl-group to the sn-1 position of sn-glycerol 3-phosphate to form 1-acyl-sn-glycerol 3-phosphate (lysophosphatidic acid or LPA). The next three steps are localized to the endoplasmic reticulum membrane. The enzyme 1-acyl-sn-glycerol-3-phosphate acyltransferase converts LPA into phosphatidic acid (1,2-diacyl-sn-glycerol 3-phosphate) by esterifying an acyl-group to the sn-2 position of the glycerol backbone. Next, magnesium-dependent phosphatidate phosphatase catalyzes the conversion of phosphatidic acid into diacylglycerol. Last, the enzyme diacylglycerol O-acyltransferase synthesizes triacylglycerol from diacylglycerol and a fatty acyl-CoA.

## Reactions
1. NADH + Dihydroxyacetone phosphate + Hydrogen Ion => NAD + Glycerol 3-phosphate; enzyme: Glycerol-3-phosphate dehydrogenase [NAD(+)], cytoplasmic (GPD1)
2. Eicosanoyl-CoA + Glycerol 3-phosphate => Coenzyme A + LPA(20:0/0:0); enzyme: Glycerol-3-phosphate acyltransferase 1, mitochondrial (GPAM)
3. Linoleoyl-CoA + LPA(20:0/0:0) => Coenzyme A + PA(20:0/18:2(9Z,12Z)); enzyme: 1-acyl-sn-glycerol-3-phosphate acyltransferase alpha (AGPAT1)
4. Water + PA(20:0/18:2(9Z,12Z)) => Phosphate + DG(20:0/18:2(9Z,12Z)/0:0); enzyme: Phosphatidate phosphatase LPIN1 (LPIN1)
5. Eicosanoyl-CoA + DG(20:0/18:2(9Z,12Z)/0:0) => Coenzyme A + TG(20:0/18:2(9Z,12Z)/20:0); enzyme: Diacylglycerol O-acyltransferase 1 (DGAT1)

## Linked pathways
Glycolysis via Dihydroxyacetone phosphate

## Proteins
Glycerol-3-phosphate acyltransferase 1, mitochondrial (GPAM, Q9HCL2); Glycerol-3-phosphate dehydrogenase [NAD(+)], cytoplasmic (GPD1, P21695); 1-acyl-sn-glycerol-3-phosphate acyltransferase alpha (AGPAT1, Q99943); Diacylglycerol O-acyltransferase 1 (DGAT1, O75907); Phosphatidate phosphatase LPIN1 (LPIN1, Q14693)

## Metabolites
Coenzyme A; DG(20:0/18:2(9Z,12Z)/0:0); Dihydroxyacetone phosphate; Eicosanoyl-CoA; Glycerol 3-phosphate; Hydrogen Ion; LPA(20:0/0:0); Linoleoyl-CoA; NAD; NADH; PA(20:0/18:2(9Z,12Z)); Phosphate; TG(20:0/18:2(9Z,12Z)/20:0); Water

## References
PMID 18238778, PMID 21873652, PMID 16214399, PMID 8944226, PMID 24549054, PMID 7772607, PMID 14702039, PMID 17974005